1267754.3 (emmamglass/PATHGENN): Exchange and demand reactions
Organism: Corynebacterium urealyticum DSM 7111
46 reactions.

Boundary reactions, extracellular, both ways: L-Histidine; Cytosine; Na+; L-Isoleucine; Mg; L-Proline; L-Tryptophan; L-Cysteine; Riboflavin; Nicotinamide; Co2+; Folate; Cl-; L-Lysine; L-Methionine; Ca2+; L-Valine; BIOT; Pyridoxol; L-Leucine; L-Tyrosine; HYXN; K+; Mn2+; PAN; Thyminose; Fe2+; Phosphate; L-Alanine; L-Arginine; L-Asparagine; L-Aspartate; L-Glutamine; L-Glutamate; Glycine; L-Phenylalanine; L-Serine; L-Threonine; D-Glucose.

Boundary reactions, cytosol, leaves the system: Biomass.

Boundary reactions, cytosol, both ways: HTP; CoM-S-S-CoB; H2CO3; CoM; UroporphyrinogenIII; N2.